Amino sugar and nucleotide sugar metabolism in Limosilactobacillus reuteri
Subsystem of Lactobacillus reuteri strain TMW1.656 (Tjmoutinho/Lactobacillus), a genome-scale metabolic model of Limosilactobacillus reuteri. It holds 12 reactions and 14 genes.
The model file names no subsystems; reactions are grouped by the subsystem or pathway that their identifiers have in BiGG, VMH, KEGG or MetaCyc, so a group may be only a fragment of its pathway.

- CDPparatose ⇌ CDPtyvelose in the cytosol. CDP-3,6-dideoxy-D-glucose 2-epimerase (EC 5.1.3.10), encoded by 1598__SBML_DOT[SBML_DOT__peg_._1230 or 1598__SBML_DOT[SBML_DOT__peg_._127.
- N-Acetyl-D-glucosamine 6-phosphate ⇌ N-Acetyl-D-glucosamine1-phosphate in the cytosol. N-Acetyl-D-glucosamine 1-phosphate 1,6-phosphomutase (EC 5.4.2.3), encoded by 1598__SBML_DOT[SBML_DOT__peg_._1478 or 1598__SBML_DOT[SBML_DOT__peg_._1887 or 1598__SBML_DOT[SBML_DOT__peg_._1950.
- UTP + N-Acetyl-D-glucosamine1-phosphate ⇌ PPi + UDP-N-acetylglucosamine in the cytosol. UTP:N-acetyl-alpha-D-glucosamine-1-phosphate uridylyltransferase (EC 2.7.7.23), encoded by 1598__SBML_DOT[SBML_DOT__peg_._1998 and 1598__SBML_DOT[SBML_DOT__peg_._1998.
- H2O + UDP-N-acetylglucosamine → UDP + N-Acetyl-D-mannosamine in the cytosol. UDP-N-acetyl-D-glucosamine 2-epimerase (EC 3.2.1.183, 5.1.3.14), encoded by 1598__SBML_DOT[SBML_DOT__peg_._1230 or 1598__SBML_DOT[SBML_DOT__peg_._127.
- UDP-N-acetylglucosamine ⇌ UDP-N-acetyl-D-galactosamine in the cytosol. UDP-N-acetyl-D-glucosamine 4-epimerase (EC 5.1.3.2, 5.1.3.7), encoded by 1598__SBML_DOT[SBML_DOT__peg_._157.
- UDP-N-acetylglucosamine ⇌ UDP-N-acetyl-D-mannosamine in the cytosol. UDP-N-acetyl-D-glucosamine 2-epimerase (EC 5.1.3.14), encoded by 1598__SBML_DOT[SBML_DOT__peg_._1230 or 1598__SBML_DOT[SBML_DOT__peg_._127.
- UDP-N-acetylglucosamine + Phosphoenolpyruvate ⇌ Phosphate + UDP-N-acetylglucosamine enolpyruvate in the cytosol. Phosphoenolpyruvate:UDP-N-acetyl-D-glucosamine 1-carboxyvinyl-transferase (EC 2.5.1.7), encoded by 1598__SBML_DOT[SBML_DOT__peg_._2008 or 1598__SBML_DOT[SBML_DOT__peg_._319.
- NADP + UDP-MurNAc ⇌ NADPH + H+ + UDP-N-acetylglucosamine enolpyruvate in the cytosol. UDP-N-acetylmuramate:NADP+ oxidoreductase (EC 1.1.1.158, 1.3.1.98), encoded by 1598__SBML_DOT[SBML_DOT__peg_._231.
- Acetyl-CoA + D-Glucosamine1-phosphate → CoA + H+ + N-Acetyl-D-glucosamine1-phosphate in the cytosol. Acetyl-CoA:D-glucosamine-1-phosphate N-acetyltransferase (EC 2.3.1.157), encoded by 1598__SBML_DOT[SBML_DOT__peg_._1998 and 1598__SBML_DOT[SBML_DOT__peg_._1998.
- ATP + D-Galacturonate ⇌ ADP + H+ + D-Galacturonate 1-phosphate in the cytosol. ATP:D-galacturonate 1-phosphotransferase (EC 2.7.1.44), encoded by 1598__SBML_DOT[SBML_DOT__peg_._1037.
- D-Glucosamine1-phosphate ⇌ D-Glucosamine phosphate in the cytosol. D-Glucosamine 1-phosphate 1,6-phosphomutase (EC 5.4.2.10), encoded by 1598__SBML_DOT[SBML_DOT__peg_._200 or 1598__SBML_DOT[SBML_DOT__peg_._237.
- H2O + D-Glucosamine phosphate → NH3 + D-fructose-6-phosphate in the cytosol. D-glucosamine-6-phosphate aminohydrolase (ketol isomerizing) (EC 3.5.99.6), encoded by 1598__SBML_DOT[SBML_DOT__peg_._837.

Genes: 1598__SBML_DOT[SBML_DOT__peg_._1230, 1598__SBML_DOT[SBML_DOT__peg_._127, 1598__SBML_DOT[SBML_DOT__peg_._157, 1598__SBML_DOT[SBML_DOT__peg_._1478, 1598__SBML_DOT[SBML_DOT__peg_._1887, 1598__SBML_DOT[SBML_DOT__peg_._1950, 1598__SBML_DOT[SBML_DOT__peg_._837, 1598__SBML_DOT[SBML_DOT__peg_._231, 1598__SBML_DOT[SBML_DOT__peg_._2008, 1598__SBML_DOT[SBML_DOT__peg_._319, 1598__SBML_DOT[SBML_DOT__peg_._1998, 1598__SBML_DOT[SBML_DOT__peg_._1037, 1598__SBML_DOT[SBML_DOT__peg_._200, 1598__SBML_DOT[SBML_DOT__peg_._237